Tepidimicrobiaceae_MAG_08_testmultiplegenomes (TheMEMOLab/SalmonMicrobialGenomeAtlas_SMGA): Lysine metabolism
Organism: an organism or community that the file does not name
6 reactions and 5 genes.

- Water + N6-Acetyl-LL-2,6-diaminoheptanedioate ⇌ LL-2,6-Diaminoheptanedioate + Acetate in the cytosol. N-acetyl-L,L-diaminopimelate deacetylase (EC 3.5.1.47), encoded by Tepidimicrobiaceae_MAG_08__testmultiplegenomes.RAST.CDS.194.
- LL-2,6-Diaminoheptanedioate ⇌ meso-2,6-Diaminoheptanedioate in the cytosol. diaminopimelate epimerase (EC 5.1.1.7), encoded by Tepidimicrobiaceae_MAG_08__testmultiplegenomes.RAST.CDS.1966.
- meso-2,6-Diaminoheptanedioate + proton → Carbon dioxide + L-lysine in the cytosol. diaminopimelate decarboxylase (EC 4.1.1.20), encoded by Tepidimicrobiaceae_MAG_08__testmultiplegenomes.RAST.CDS.192.
- L-Aspartate 4-semialdehyde + Pyruvate → 2,3-Dihydrodipicolinate + 2 Water + proton in the cytosol. dihydrodipicolinate synthase, encoded by Tepidimicrobiaceae_MAG_08__testmultiplegenomes.RAST.CDS.1379.
- L-2-Amino-6-oxopimelate → Water + proton + 2,3,4,5-Tetrahydrodipicolinate in the cytosol. L-2-Amino-6-oxopimelate conversion to 2,3,4,5-Tetrahydrodipicolinate (spontaneous), no gene assigned.
- Water + N-Succinyl-LL-2,6-diaminoheptanedioate → LL-2,6-Diaminoheptanedioate + Succinate in the cytosol. succinyl-diaminopimelate desuccinylase (EC 3.5.1.18), encoded by Tepidimicrobiaceae_MAG_08__testmultiplegenomes.RAST.CDS.1637.

Genes: Tepidimicrobiaceae_MAG_08__testmultiplegenomes.RAST.CDS.194, Tepidimicrobiaceae_MAG_08__testmultiplegenomes.RAST.CDS.192, Tepidimicrobiaceae_MAG_08__testmultiplegenomes.RAST.CDS.1966, Tepidimicrobiaceae_MAG_08__testmultiplegenomes.RAST.CDS.1379, Tepidimicrobiaceae_MAG_08__testmultiplegenomes.RAST.CDS.1637